Glycolysis / Gluconeogenesis in Homo sapiens
Subsystem of blankName (saracardoso/Metabolic_Models), a genome-scale metabolic model of Homo sapiens. It holds 40 reactions and 81 genes.

1. MAR03905, EC 1.1.1.1, 1.1.1.71
   ethanol + NAD+ => acetaldehyde + H+ + NADH  (cytosol)
   Genes: ADHFE1 or ADH6 or PTGR3 or ADH1A or ADH7 or ADH1B or ADH5 or ADH4 or ADH1C
   Evidence: PMID 10868354, 12491384, 12818203, 14674758, 15289102, 15299346, 15327949, 15682493, 15713978 Closed in the default model.

2. MAR04283, EC 1.2.1.5
   acetaldehyde + H2O + NADP+ => acetate + 2 H+ + NADPH  (cytosol)
   Genes: ALDH3B1 or ALDH3A1 or ALDH3B2 or ALDH1A3
   Evidence: PMID 16411662, 2060039, 7779080, 8155713, 8605195, 9228057 Closed in the default model.

3. MAR04097, EC 6.2.1.1
   acetate + ATP + CoA => acetyl-CoA + AMP + PPi  (cytosol)
   Genes: ACSS2
   Evidence: PMID 10843999, 11150295, 2884217, 4737256, 5995 Closed in the default model.

4. MAR04133, EC 6.2.1.1
   acetate + ATP + H+ => acetyl adenylate + PPi  (cytosol)
   Genes: ACSS2
   Evidence: PMID 10843999, 14086739, 238571, 2901103 Closed in the default model.

5. MAR04108, EC 6.2.1.1
   acetyl adenylate + CoA => acetyl-CoA + AMP + H+  (cytosol)
   Genes: ACSS2
   Evidence: PMID 10843999, 14086739, 238571, 2901103 Closed in the default model.

6. MAR03907, EC 1.1.1.2
   ethanol + NADP+ => acetaldehyde + H+ + NADPH  (cytosol)
   Genes: AKR1A1

7. MAR04137, EC 1.2.4.1, 2.3.1.12, 1.8.1.4, 1.2.1.51
   CoA + NAD+ + pyruvate => acetyl-CoA + CO2 + NADH  (mitochondria)
   Genes: DLD and PDHX and (PDHA1 or PDHA2) and DLAT and PDHB
   Evidence: PMID 11079566, 2643922, 8548923, 2249846

8. MAR04281, EC 1.1.1.27
   H+ + NADH + pyruvate <=> L-lactate + NAD+  (peroxisome)
   Genes: LDHB or LDHA or UEVLD or LDHC or LDHAL6A or LDHAL6B
   Evidence: PMID 12042361, 17045662, 7449128, 9927705

9. MAR08357, EC 1.2.1.3
   acetaldehyde + H2O + NAD+ => acetate + 2 H+ + NADH  (mitochondria)
   Genes: ALDH3A2 or ALDH2 or ALDH1B1 or ALDH9A1 or ALDH7A1 Closed in the default model.

10. MAR04099, EC 6.2.1.1
   acetate + ATP + CoA => acetyl-CoA + AMP + PPi  (mitochondria)
   Genes: ACSS3 or ACSS1
   Evidence: PMID 10843999, 11150295, 2884217, 4737256, 5995 Closed in the default model.

11. MAR04360, EC 1.2.1.49
   H2O + methylglyoxal + NADP+ => 2 H+ + NADPH + pyruvate  (cytosol)
   Genes: PTGR3
   Evidence: PMID 20958, 4383524, 4391087, 6014, 7107625, 7107626, 7144586, 7763257, 7993370 Closed in the default model.

12. MAR04388, EC 1.1.1.27
   H+ + NADH + pyruvate => L-lactate + NAD+  (cytosol)
   Genes: LDHB or LDHA or UEVLD or LDHC or LDHAL6A or LDHAL6B
   Evidence: PMID 12042361, 17045662, 7449128, 9927705 Closed in the default model.

13. MAR04363, EC 4.2.1.11
   2-phospho-D-glycerate <=> H2O + PEP  (cytosol)
   Genes: ENO1 or ENO3 or ENO2
   Evidence: PMID 3536714, 7357031

14. MAR04358, EC 2.7.1.40
   ADP + H+ + PEP => ATP + pyruvate  (cytosol)
   Genes: PKM or TMEM54 or PKLR or HCN3
   Evidence: PMID 1009117, 7154942 Closed in the default model.

15. MAR04365, EC 5.4.2.11
   2-phospho-D-glycerate <=> 3-phospho-D-glycerate  (cytosol)
   Genes: PGAM2 or PGAM1 or BPGM or PGAM4
   Evidence: PMID 2840859, 6322090, 9688259

16. MAR04368, EC 2.7.2.3
   1,3-bisphospho-D-glycerate + ADP => 3-phospho-D-glycerate + ATP  (cytosol)
   Genes: CRISP3 or PGK1 or MIA3 or PGK2
   Evidence: PMID 367367, 4203909 Closed in the default model.

17. MAR04370, EC 3.6.1.7
   1,3-bisphospho-D-glycerate + H2O => 3-phospho-D-glycerate + H+ + Pi  (cytosol)
   Genes: ACYP1 or ACYP2 Closed in the default model.

18. MAR04371, EC 5.4.2.1, 5.4.2.4
   1,3-bisphospho-D-glycerate => 2,3-bisphospho-D-glycerate + H+  (cytosol)
   Genes: PGAM2 or PGAM1 or BPGM or PGAM4

19. MAR04372, EC 3.1.3.13
   2,3-bisphospho-D-glycerate + H2O => 3-phospho-D-glycerate + Pi  (cytosol)
   Genes: BPGM

20. MAR04373, EC 1.2.1.12
   1,3-bisphospho-D-glycerate + H+ + NADH <=> GAP + NAD+ + Pi  (cytosol)
   Genes: GAPDHS or GAPDH
   Evidence: PMID 12027953, 14993695, 3370218, 7144574

21. MAR04375, EC 4.1.2.13
   DHAP + GAP <=> fructose-1,6-bisphosphate  (cytosol)
   Genes: ALDOC or ALDOB or ALDOA or LOC112694756
   Evidence: PMID 10641038, 10797566, 12417303, 12676688, 1392515, 2752067

22. MAR04377, EC 3.1.3.11
   fructose-1,6-bisphosphate + H2O => fructose-6-phosphate + Pi  (cytosol)
   Genes: FBP2 or FBP1
   Evidence: PMID 15295071, 214743, 3032541 Closed in the default model.

23. MAR04379, EC 2.7.1.11
   ATP + fructose-6-phosphate => ADP + fructose-1,6-bisphosphate + H+  (cytosol)
   Genes: PFKP or PFKL or PFKM
   Evidence: PMID 12049998, 5667967 Closed in the default model.

24. MAR04301, EC 2.7.1.11
   fructose-6-phosphate + UTP => fructose-1,6-bisphosphate + H+ + UDP  (cytosol)
   Genes: PFKP or PFKL or PFKM or CFAP410
   Evidence: PMID 11945275, 4276999 Closed in the default model.

25. MAR04381, EC 5.3.1.9
   fructose-6-phosphate <=> glucose-6-phosphate  (cytosol)
   Genes: GPI
   Evidence: PMID 2272676, 2843500

26. MAR07748, EC 5.3.1.9
   beta-D-glucose-6-phosphate <=> glucose-6-phosphate  (cytosol)
   Genes: GPI

27. MAR07749, EC 5.3.1.9
   beta-D-glucose-6-phosphate <=> fructose-6-phosphate  (cytosol)
   Genes: GPI

28. MAR04391, EC 5.3.1.1
   DHAP <=> GAP  (cytosol)
   Genes: TPI1
   Evidence: PMID 1168838, 15262334, 15522269, 1959537, 2339591

29. MAR04396, EC 5.4.2.2, 5.4.2.5, 5.4.2.6, 5.2.2.2
   glucose-1-phosphate => glucose-6-phosphate  (cytosol)
   Genes: PGM1 or PGM5 or PGM2
   Evidence: PMID 600270 Closed in the default model.

30. MAR04521, EC 3.1.3.9
   glucose-6-phosphate + H2O => glucose + Pi  (endoplasmic reticulum)
   Genes: G6PC1 or G6PC3 or G6PC2
   Evidence: PMID 12101013, 12485600, 1662952, 6291517, 6321405, 6935637 Closed in the default model.

31. MAR06410, EC 1.2.4.1
   H+ + lipoamide + pyruvate => CO2 + S-acetyldihydrolipoamide  (mitochondria)
   Genes: (PDHA1 and PDHB) or (PDHA2 and PDHB)
   Evidence: PMID 18032470, 2323578, 2748588

32. MAR06412, EC 2.3.1.12
   CoA + S-acetyldihydrolipoamide => acetyl-CoA + dihydrolipoamide  (mitochondria)
   Genes: (DLD and PDHA1 and DLAT and PDHB) or (DLD and DLAT and PDHA2 and PDHB)
   Evidence: PMID 12108679, 14741190

33. MAR07745, EC 5.1.3.3
   beta-D-glucose => glucose  (cytosol)
   Genes: GALM Closed in the default model.

34. MAR04394, EC 2.7.1.1, 2.7.1.2, 2.7.1.147
   ATP + glucose => ADP + glucose-6-phosphate + H+  (cytosol)
   Genes: GCK or HKDC1 or HK1 or ADPGK or HK2 or HK3
   Evidence: PMID 16906315, 7061426, 7150652, 8717435

35. MAR07746, EC 2.7.1.1, 2.7.1.2
   ATP + beta-D-glucose => ADP + beta-D-glucose-6-phosphate + H+  (cytosol)
   Genes: GCK or HKDC1 or HK1 or HK2 or HK3 Closed in the default model.

36. MAR07747, EC 2.7.1.147
   ADP + beta-D-glucose => AMP + beta-D-glucose-6-phosphate + H+  (cytosol)
   Genes: ADPGK Closed in the default model.

37. MAR08360, EC 1.11.1.6
   ethanol + H2O2 => acetaldehyde + 2 H2O  (peroxisome)
   Genes: CAT Closed in the default model.

38. MAR08757
   ethanol + H+ + NADPH + O2 => acetaldehyde + 2 H2O + NADP+  (cytosol)
   Genes: CYP2E1 Closed in the default model.

39. Glycerol-3-Phosphate Dehydrogenase (FAD), Mitochondrial, EC 1.1.99.5
   FAD [mitochondria] + sn-glycerol-3-phosphate [cytosol] => DHAP [cytosol] + FADH2 [mitochondria]
   Genes: GPD2
   Evidence: PMID 11385633, 8549872

40. MAR04355, EC 4.1.2.13
   DHAP + erythrose-4-phosphate => sedoheptulose-1,7-bisphosphate  (cytosol)
   Genes: ALDOC or ALDOB or ALDOA or LOC112694756
   Evidence: PMID 10214945, 2198022, 4052378, 4084320, 6952783